AGORA2 Salmonella enterica subsp enterica serovar Enteritidis str 596866 22, a genome-scale metabolic model of Salmonella enterica subsp enterica serovar Enteritidis str 596866 22: subsystems with one or two reactions

Carbon fixation pathways in prokaryotes
1. 3-Hydroxypropionyl-CoA hydro-lyase (3HPCOAHL)
   3-hydroxypropanoyl-CoA(4-) <=> H2O + acryloyl-CoA(4-)  (cytosol)
   Genes: SEEE6622_RS28210 or SEEE6622_RS24335

Phosphonate and phosphinate metabolism
1. 2 aminoethylphosphonate pyruvate transaminase (AEPPT), EC 2.6.1.37
   (2-Aminoethyl)phosphonate + Pyruvate => L-alanine + Phosphonoacetaldehyde  (cytosol)
   Genes: SEEE6622_RS25650

Aminobenzoate degradation
1. Acylamide aminohydrolase (BZAMAH), EC 3.5.1.4
   Benzamide + H2O => benzoate + Ammonium  (cytosol)
   Genes: SEEE6622_RS26270 or SEEE6622_RS34965

Transport, extracellular
1. Benzamide diffusion extracellular to periplasm (BZAMtex)
   Benzamide [extracellular space] <=> Benzamide [periplasm]

Biosynthesis of siderophore group nonribosomal peptides
1. isochorismatase (ICHORT), EC 3.3.2.1
   H2O + Isochorismate => 2,3-Dihydro-2,3-dihydroxybenzoate + Pyruvate  (cytosol)
   Genes: SEEE6622_RS35135
2. 2,3-dihydro-2,3-dihydroxybenzoate dehydrogenase (DHBD), EC 1.3.1.28
   2,3-Dihydro-2,3-dihydroxybenzoate + NAD+ <=> 2,3-Dihydroxybenzoate + H+ + NADH  (cytosol)
   Genes: SEEE6622_RS35130

Nucleotide sugar metabolism
1. Glucose-1-Phosphate Thymidylyltransferase (G1PTT), EC 2.7.7.24
   dTTP + D-Glucose 1-phosphate + H+ => dTDP-glucose(2-) + Diphosphate  (cytosol)
   Genes: SEEE6622_RS39535 or SEEE6622_RS24055
2. DTDPglucose 4, 6-Dehydratase (TDPGDH), EC 4.2.1.46
   dTDP-glucose(2-) => dTDP-4-dehydro-6-deoxy-alpha-D-glucose(2-) + H2O  (cytosol)
   Genes: SEEE6622_RS24050 or SEEE6622_RS39500 or SEEE6622_RS39545

tRNA Charging
1. glutamyl-tRNA reductase (GLUTRR), EC 1.2.1.70
   L-Glutamyl-tRNA(Glu) + H+ + NADPH => L-Glutamate 1-semialdehyde + NADP+ + tRNA (Glu)  (cytosol)
   Genes: SEEE6622_RS44225
2. Glutamyl-tRNA synthetase (GLUTRS), EC 6.1.1.17
   ATP + L-glutamate + tRNA (Glu) => AMP + L-Glutamyl-tRNA(Glu) + Diphosphate  (cytosol)
   Genes: SEEE6622_RS28370

Miscellaneous
1. Carboxylic Acid Dissociation (H2CO3D), EC 4.2.1.1
   CO2 + H2O <=> H+ + Bicarbonate  (cytosol)
   Genes: SEEE6622_RS36830 or SEEE6622_RS26610

Squalene and cholesterol synthesis
1. Isopentenyl-Diphosphate D-Isomerase (IPDDI), EC 5.3.3.2
   Isopentenyl diphosphate <=> Dimethylallyl diphosphate  (cytosol)
   Genes: SEEE6622_RS30190

Aminophosphonate metabolism
1. phosphonoacetaldehyde hydrolase (PACTH), EC 3.11.1.1
   H2O + Phosphonoacetaldehyde => Acetaldehyde + phosphate  (cytosol)
   Genes: SEEE6622_RS25645

Oxidative phosphorylation
1. Inorganic Diphosphatase (PPA), EC 3.6.1.1
   H2O + Diphosphate => H+ + 2 phosphate  (cytosol)
   Genes: SEEE6622_RS33200

Lipoate metabolism
1. RE1944 (RE1944C), EC 2.3.1.65
   ATP + Lipoate <=> lipoyl-AMP(1-) + Diphosphate  (cytosol)
   Genes: SEEE6622_RS27145 or SEEE6622_RS27150

Selenoamino acid metabolism
1. Selenophosphate Synthase (SELNPS), EC 2.7.9.3
   ATP + H2O + Selenide => AMP + phosphate + Selenophosphate  (cytosol)
   Genes: SEEE6622_RS32045

Naphthalene degradation
1. Acetyl-CoA:acetoacetyl-CoA transferase, alpha subunit (EC 2.8.3.8) (SNCOAT), EC 2.8.3.-
   Naphthyl-2-methyl-succinic acid + Succinyl-CoA <=> Naphthyl-2-methyl-succinyl-CoA + Succinate  (cytosol)
   Genes: SEEE6622_RS31760 and SEEE6622_RS31760